Propanoate metabolism in an organism that the file does not name
Subsystem of Eubacterium_rectale (ChildrenGutMicrobialGEMs), a genome-scale metabolic model of an organism that the file does not name. It holds 5 reactions.

- Glycerone-phosphate -> H+ + Phosphate + 2-Oxopropanal in the cytosol. Glycerone-phosphate phospho-lyase (EC 4.2.3.3), no gene assigned.
- CoA + 2-Oxobutyrate <-> Formate + Propionyl-CoA in the cytosol. Acetyl-CoA:formate C-acetyltransferase (EC 2.3.1.-), no gene assigned.
- H+ + Phosphate + Propionyl-CoA <-> CoA + Propionyl phosphate in the cytosol. acetyl-CoA:phosphate acetyltransferase (EC 2.3.1.-), no gene assigned.
- H+ + ATP + Propionate <-> ADP + Propionyl phosphate in the cytosol. ATP:acetate phosphotransferase (EC 2.7.2.1), no gene assigned.
- NAD + 1,2-Propanediol <-> H+ + NADH + L-Lactaldehyde in the cytosol. Propane-1,2-diol:NAD+ oxidoreductase (EC 1.1.1.77), no gene assigned.